Phenylalanine, tyrosine and tryptophan biosynthesis in Rickettsia prowazekii str. Dachau
Subsystem of Path2Models BMID000000140536, a genome-scale metabolic model of Rickettsia prowazekii str. Dachau. It holds 7 reactions and 1 gene.
The model assigns no subsystems; reactions are grouped by the KEGG pathway of their KEGG reaction, so a group may be only a fragment of its pathway. Arrows are two-way because the pipeline did not curate directions.

- 2-oxoglutarate + L-phenylalanine ⇌ keto-phenylpyruvate + L-glutamate in the intracellular. L-Phenylalanine:2-oxoglutarate aminotransferase (EC 2.6.1.1, 2.6.1.24, 2.6.1.42, 2.6.1.5, 2.6.1.57, 2.6.1.58, 2.6.1.60, 2.6.1.7, 2.6.1.9), encoded by MA3_00440.
- 2-oxoglutarate + L-tyrosine zwitterion ⇌ 3-(4-hydroxyphenyl)pyruvate + L-glutamate in the intracellular. L-tyrosine:2-oxoglutarate aminotransferase (EC 2.6.1.1, 2.6.1.5, 2.6.1.57, 2.6.1.9), encoded by MA3_00440.
- H(+) + H2O + dioxygen + L-tyrosine zwitterion ⇌ H(+) + NH4(+) + 3-(4-hydroxyphenyl)pyruvate + hydrogen peroxide in the intracellular. L-Tyrosine:oxygen oxidoreductase (deaminating) (EC 1.4.3.2), encoded by MA3_00440.
- pyruvate + L-tyrosine zwitterion ⇌ 3-(4-hydroxyphenyl)pyruvate + L-alanine zwitterion in the intracellular. L-tyrosine:pyruvate aminotransferase (EC 2.6.1.58), encoded by MA3_00440.
- pyruvate + L-phenylalanine ⇌ keto-phenylpyruvate + L-alanine zwitterion in the intracellular. L-phenylalanine:pyruvate aminotransferase (EC 2.6.1.58), encoded by MA3_00440.
- H2O + NAD(+) + L-phenylalanine ⇌ H(+) + NADH(2-) + NH4(+) + keto-phenylpyruvate in the intracellular. L-phenylalanine:NAD+ oxidoreductase (deaminating) (EC 1.4.1.20, 1.4.1.9), encoded by MA3_00440.
- H2O + dioxygen + L-phenylalanine ⇌ NH4(+) + keto-phenylpyruvate + hydrogen peroxide in the intracellular. L-Phenylalanine:oxygen oxidoreductase (deaminating) (EC 1.4.3.2), encoded by MA3_00440.